Lysine biosynthesis in an organism or community that the file does not name
Subsystem of tscotoductus (SophiaSantos/DesignOptimizationMicrobialCommunities), a genome-scale metabolic model of an organism or community that the file does not name. It holds 17 reactions.
The model file names no subsystems; reactions are grouped by the subsystem or pathway that their identifiers have in BiGG, VMH, KEGG or MetaCyc, so a group may be only a fragment of its pathway.

1. 2,3,4,5-Tetrahydrodipicolinate + NADP+ + H2O <=> (2S,4S)-4-Hydroxy-2,3,4,5-tetrahydrodipicolinate + NADPH + H+
   NADP+ + 2,3,4,5-Tetrahydrodipicolinate + H2O <-> (2S,4S)-4-Hydroxy-2,3,4,5-tetrahydrodipicolinate + NADPH + H+  (cytoplasmic)

2. Homoisocitrate <=> (Z)-But-1-ene-1,2,4-tricarboxylate + H2O
   Homoisocitrate <-> (Z)-But-1-ene-1,2,4-tricarboxylate + H2O  (cytoplasmic)

3. (R)-2-Hydroxybutane-1,2,4-tricarboxylate <=> (Z)-But-1-ene-1,2,4-tricarboxylate + H2O
   (R)-2-Hydroxybutane-1,2,4-tricarboxylate <-> (Z)-But-1-ene-1,2,4-tricarboxylate + H2O  (cytoplasmic)

4. Homoisocitrate + NAD+ => 2-Oxoadipate + CO2 + NADH + H+
   NAD+ + Homoisocitrate -> 2-Oxoadipate + CO2 + NADH + H+  (cytoplasmic)

5. 2-Oxoadipate + L-Glutamate => 2-Oxoglutarate + L-2-Aminoadipate
   2-Oxoadipate + L-Glutamate -> L-2-Aminoadipate + 2-Oxoglutarate  (cytoplasmic)

6. L-2-Aminoadipate + alpha-Aminoadipate carrier protein LysW + ATP => LysW-gamma-L-alpha-aminoadipate + ADP + Orthophosphate
   alpha-Aminoadipate carrier protein LysW + L-2-Aminoadipate + ATP -> ADP + LysW-gamma-L-alpha-aminoadipate + Orthophosphate  (cytoplasmic)

7. LysW-gamma-L-alpha-aminoadipate + ATP => LysW-gamma-L-alpha-aminoadipyl 6-phosphate + ADP
   LysW-gamma-L-alpha-aminoadipate + ATP -> LysW-gamma-L-alpha-aminoadipyl 6-phosphate + ADP  (cytoplasmic)

8. LysW-gamma-L-alpha-aminoadipyl 6-phosphate + NADPH + H+ => LysW-gamma-L-alpha-aminoadipate 6-semialdehyde + NADP+ + Orthophosphate
   NADPH + LysW-gamma-L-alpha-aminoadipyl 6-phosphate + H+ -> NADP+ + LysW-gamma-L-alpha-aminoadipate 6-semialdehyde + Orthophosphate  (cytoplasmic)

9. LysW-gamma-L-alpha-aminoadipate 6-semialdehyde + L-Glutamate => LysW-gamma-L-lysine + 2-Oxoglutarate
   LysW-gamma-L-alpha-aminoadipate 6-semialdehyde + L-Glutamate -> LysW-gamma-L-lysine + 2-Oxoglutarate  (cytoplasmic)

10. LysW-gamma-L-lysine + H2O => L-Lysine + alpha-Aminoadipate carrier protein LysW
   LysW-gamma-L-lysine + H2O -> alpha-Aminoadipate carrier protein LysW + L-Lysine  (cytoplasmic)

11. Acetyl-CoA + H2O + 2-Oxoglutarate => (R)-2-Hydroxybutane-1,2,4-tricarboxylate + CoA
   H2O + Acetyl-CoA + 2-Oxoglutarate -> (R)-2-Hydroxybutane-1,2,4-tricarboxylate + CoA  (cytoplasmic)

12. L-Aspartate 4-semialdehyde + Pyruvate => (2S,4S)-4-Hydroxy-2,3,4,5-tetrahydrodipicolinate + H2O
   L-Aspartate 4-semialdehyde + Pyruvate -> (2S,4S)-4-Hydroxy-2,3,4,5-tetrahydrodipicolinate + H2O  (cytoplasmic)

13. 2,3,4,5-Tetrahydrodipicolinate + H2O + L-Glutamate => 2-Oxoglutarate + LL-2,6-Diaminoheptanedioate
   2,3,4,5-Tetrahydrodipicolinate + H2O + L-Glutamate -> LL-2,6-Diaminoheptanedioate + 2-Oxoglutarate  (cytoplasmic)

14. LL-2,6-Diaminoheptanedioate <=> meso-2,6-Diaminoheptanedioate
   LL-2,6-Diaminoheptanedioate <-> meso-2,6-Diaminoheptanedioate  (cytoplasmic)

15. ATP + UDP-N-acetylmuramoyl-L-alanyl-D-glutamate + meso-2,6-Diaminoheptanedioate => ADP + Orthophosphate + UDP-N-acetylmuramoyl-L-alanyl-gamma-D-glutamyl-meso-2,6-diaminopimelate
   UDP-N-acetylmuramoyl-L-alanyl-D-glutamate + ATP + meso-2,6-Diaminoheptanedioate -> ADP + UDP-N-acetylmuramoyl-L-alanyl-gamma-D-glutamyl-meso-2,6-diaminopimelate + Orthophosphate  (cytoplasmic)

16. ATP + UDP-N-acetylmuramoyl-L-alanyl-gamma-D-glutamyl-meso-2,6-diaminopimelate + D-Alanyl-D-alanine => ADP + Orthophosphate + UDP-N-acetylmuramoyl-L-alanyl-D-glutamyl-6-carboxy-L-lysyl-D-alanyl-D-alanine
   UDP-N-acetylmuramoyl-L-alanyl-gamma-D-glutamyl-meso-2,6-diaminopimelate + ATP + D-Alanyl-D-alanine -> ADP + UDP-N-acetylmuramoyl-L-alanyl-D-glutamyl-6-carboxy-L-lysyl-D-alanyl-D-alanine + Orthophosphate  (cytoplasmic)

17. meso-2,6-Diaminoheptanedioate => L-Lysine + CO2
   meso-2,6-Diaminoheptanedioate -> L-Lysine + CO2  (cytoplasmic)